A KEGG organism pathway
Organism: Campylobacter coli FB1 (Prokaryotes > Bacteria > Campylobacterota > Campylobacter)
The steps and any description are KEGG's general ones. This genome's genes are matched to them by orthology.

## Reaction sequence 1
(1) L-Glutamate => L-Glutamyl-tRNA(Glu). tRNA(Glu) + L-Glutamate + ATP <=> L-Glutamyl-tRNA(Glu) + Diphosphate + AMP (R05578, EC 6.1.1.17). Catalysed by glutamyl-tRNA synthetase: gltX_1 (VC76_04095), gltX_2 (VC76_06465).
(2) L-Glutamyl-tRNA(Glu) => (S)-4-Amino-5-oxopentanoate. L-Glutamyl-tRNA(Glu) + NADPH + H+ <=> (S)-4-Amino-5-oxopentanoate + tRNA(Glu) + NADP+ (R04109, EC 1.2.1.70). Catalysed by glutamyl-tRNA reductase: hemA (VC76_02825).
(3) (S)-4-Amino-5-oxopentanoate => 5-Aminolevulinate. 5-Aminolevulinate <=> (S)-4-Amino-5-oxopentanoate (R02272, EC 5.4.3.8). Catalysed by glutamate-1-semialdehyde 2,1-aminomutase: hemL1 (VC76_04135).
(4) 5-Aminolevulinate => Porphobilinogen. 2 5-Aminolevulinate <=> Porphobilinogen + 2 H2O (R00036, EC 4.2.1.24). Catalysed by porphobilinogen synthase: hemB (VC76_04810).
(5) Porphobilinogen => Hydroxymethylbilane. 4 Porphobilinogen + H2O <=> Hydroxymethylbilane + 4 Ammonia (R00084, EC 2.5.1.61). Catalysed by hydroxymethylbilane synthase: hemC (VC76_02840).
(6) Hydroxymethylbilane => Uroporphyrinogen III. Hydroxymethylbilane <=> Uroporphyrinogen III + H2O (R03165, EC 4.2.1.75). Catalysed by uroporphyrinogen-III synthase: VC76_05295.
(7) Uroporphyrinogen III => Coproporphyrinogen III. Uroporphyrinogen III <=> Coproporphyrinogen III + 4 CO2 (R03197, EC 4.1.1.37). Catalysed by uroporphyrinogen decarboxylase: hemE (VC76_06185).
(8) Coproporphyrinogen III => Protoporphyrinogen IX. Coproporphyrinogen III + 2 S-Adenosyl-L-methionine <=> Protoporphyrinogen IX + 2 CO2 + 2 L-Methionine + 2 5'-Deoxyadenosine (R06895, EC 1.3.98.3). Catalysed by oxygen-independent coproporphyrinogen III oxidase: hemN_2 (VC76_04795).
(9) Protoporphyrinogen IX => Protoporphyrin. Protoporphyrinogen IX + 3 Acceptor <=> Protoporphyrin + 3 Reduced acceptor (R12605, EC 1.3.99.-). Catalysed by protoporphyrinogen IX oxidase: VC76_01905.
(10) Protoporphyrin => Heme. Protoporphyrin + Fe2+ <=> Heme + 2 H+ (R00310, EC 4.98.1.1). Catalysed by protoporphyrin/coproporphyrin ferrochelatase: hemH (VC76_02640).

## Reaction sequence 2
(1) Malonyl-[acyl-carrier protein] => Malonyl-[acp] methyl ester. S-Adenosyl-L-methionine + Malonyl-[acyl-carrier protein] <=> S-Adenosyl-L-homocysteine + Malonyl-[acp] methyl ester (R09543, EC 2.1.1.197). Catalysed by malonyl-CoA O-methyltransferase: VC76_01605.
(2) Malonyl-[acp] methyl ester => 3-Ketoglutaryl-[acp] methyl ester. Malonyl-[acp] methyl ester + Malonyl-[acyl-carrier protein] <=> 3-Ketoglutaryl-[acp] methyl ester + CO2 + Acyl-carrier protein (R10115, EC 2.3.1.179). Catalysed by 3-oxoacyl-[acyl-carrier-protein] synthase II: fabF (VC76_02305).
(3) 3-Ketoglutaryl-[acp] methyl ester => 3-Hydroxyglutaryl-[acp] methyl ester. 3-Ketoglutaryl-[acp] methyl ester + NADPH + H+ <=> 3-Hydroxyglutaryl-[acp] methyl ester + NADP+ (R10116, EC 1.1.1.100). Catalysed by 3-oxoacyl-[acyl-carrier protein] reductase: fabG_1 (VC76_02285), fabG_2 (VC76_06685).
(4) 3-Hydroxyglutaryl-[acp] methyl ester => Enoylglutaryl-[acp] methyl ester. 3-Hydroxyglutaryl-[acp] methyl ester <=> Enoylglutaryl-[acp] methyl ester + H2O (R10117, EC 4.2.1.59). Catalysed by 3-hydroxyacyl-[acyl-carrier-protein] dehydratase: fabZ (VC76_01385).
(5) Enoylglutaryl-[acp] methyl ester => Glutaryl-[acp] methyl ester. Enoylglutaryl-[acp] methyl ester + NADPH + H+ <=> Glutaryl-[acp] methyl ester + NADP+ (R10118, EC 1.3.1.10). Catalysed by enoyl-[acyl-carrier protein] reductase I: fabI (VC76_07005).
(6) Glutaryl-[acp] methyl ester => 3-Ketopimeloyl-[acp] methyl ester. Glutaryl-[acp] methyl ester + Malonyl-[acyl-carrier protein] <=> 3-Ketopimeloyl-[acp] methyl ester + CO2 + Acyl-carrier protein (R10119, EC 2.3.1.179). Catalysed by 3-oxoacyl-[acyl-carrier-protein] synthase II: fabF.
(7) 3-Ketopimeloyl-[acp] methyl ester => 3-Hydroxypimeloyl-[acp] methyl ester. 3-Ketopimeloyl-[acp] methyl ester + NADPH + H+ <=> 3-Hydroxypimeloyl-[acp] methyl ester + NADP+ (R10120, EC 1.1.1.100). Catalysed by 3-oxoacyl-[acyl-carrier protein] reductase: fabG_1, fabG_2.
(8) 3-Hydroxypimeloyl-[acp] methyl ester => Enoylpimeloyl-[acp] methyl ester. 3-Hydroxypimeloyl-[acp] methyl ester <=> Enoylpimeloyl-[acp] methyl ester + H2O (R10121, EC 4.2.1.59). Catalysed by 3-hydroxyacyl-[acyl-carrier-protein] dehydratase: fabZ.
(9) Enoylpimeloyl-[acp] methyl ester => Pimeloyl-[acyl-carrier protein] methyl ester. Enoylpimeloyl-[acp] methyl ester + NADPH + H+ <=> Pimeloyl-[acyl-carrier protein] methyl ester + NADP+ (R10122, EC 1.3.1.10). Catalysed by enoyl-[acyl-carrier protein] reductase I: fabI.
(10) Pimeloyl-[acyl-carrier protein] methyl ester => Pimeloyl-[acyl-carrier protein]. Pimeloyl-[acyl-carrier protein] methyl ester + H2O <=> Pimeloyl-[acyl-carrier protein] + Methanol (R09725, EC 3.1.1.85). Catalysed by pimeloyl-[acyl-carrier protein] methyl ester esterase: VC76_01610.

## Reaction sequence 3
(1) UMP <=> UDP. ATP + UMP <=> ADP + UDP (R00158, EC 2.7.4.22). Catalysed by uridylate kinase: pyrH (VC76_02955).
(2) UDP <=> UTP. ATP + UDP <=> ADP + UTP (R00156, EC 2.7.4.6). Catalysed by nucleoside-diphosphate kinase: ndk (VC76_01760).
(3) UTP => CTP. ATP + UTP + Ammonia <=> ADP + Orthophosphate + CTP (R00571, EC 6.3.4.2). Catalysed by CTP synthase: pyrG (VC76_00135). Alternatively: ATP + UTP + L-Glutamine + H2O <=> ADP + Orthophosphate + CTP + L-Glutamate (R00573, EC 6.3.4.2). Catalysed by CTP synthase: pyrG.
(4) CTP <=> CDP. ATP + CDP <=> ADP + CTP (R00570, EC 2.7.4.6). Catalysed by nucleoside-diphosphate kinase: ndk.

## Reaction sequence 4
(1) Pantothenate => D-4'-Phosphopantothenate. ATP + Pantothenate <=> ADP + D-4'-Phosphopantothenate (R03018, EC 2.7.1.33). Catalysed by type III pantothenate kinase: coaX (VC76_02065).
(2) D-4'-Phosphopantothenate => (R)-4'-Phosphopantothenoyl-L-cysteine. CTP + D-4'-Phosphopantothenate + L-Cysteine <=> CMP + Diphosphate + (R)-4'-Phosphopantothenoyl-L-cysteine (R04231, EC 6.3.2.5). Catalysed by phosphopantothenoylcysteine decarboxylase / phosphopantothenate---cysteine ligase: coaBC (VC76_03980).
(3) (R)-4'-Phosphopantothenoyl-L-cysteine => Pantetheine 4'-phosphate. (R)-4'-Phosphopantothenoyl-L-cysteine <=> Pantetheine 4'-phosphate + CO2 (R03269, EC 4.1.1.36). Catalysed by phosphopantothenoylcysteine decarboxylase / phosphopantothenate---cysteine ligase: coaBC.
(4) Pantetheine 4'-phosphate => Dephospho-CoA. ATP + Pantetheine 4'-phosphate <=> Diphosphate + Dephospho-CoA (R03035, EC 2.7.7.3). Catalysed by pantetheine-phosphate adenylyltransferase: coaD (VC76_03710).
(5) Dephospho-CoA => CoA. ATP + Dephospho-CoA <=> ADP + CoA (R00130, EC 2.7.1.24). Catalysed by dephospho-CoA kinase: coaE (VC76_07545).

## Reaction sequence 5
(1) Pimeloyl-[acyl-carrier protein] => 8-Amino-7-oxononanoate. Pimeloyl-[acyl-carrier protein] + L-Alanine <=> 8-Amino-7-oxononanoate + Acyl-carrier protein + CO2 (R10124, EC 2.3.1.47). Catalysed by 8-amino-7-oxononanoate synthase: bioF (VC76_01615).
(2) New starting compound: Pimeloyl-CoA => 8-Amino-7-oxononanoate. Pimeloyl-CoA + L-Alanine <=> 8-Amino-7-oxononanoate + CoA + CO2 (R03210, EC 2.3.1.47). Catalysed by 8-amino-7-oxononanoate synthase: bioF.
(3) 8-Amino-7-oxononanoate => 7,8-Diaminononanoate. S-Adenosyl-L-methionine + 8-Amino-7-oxononanoate <=> S-Adenosyl-4-methylthio-2-oxobutanoate + 7,8-Diaminononanoate (R03231, EC 2.6.1.62). Catalysed by adenosylmethionine---8-amino-7-oxononanoate aminotransferase: bioA (VC76_01625).
(4) 7,8-Diaminononanoate => Dethiobiotin. ATP + 7,8-Diaminononanoate + CO2 <=> ADP + Orthophosphate + Dethiobiotin (R03182, EC 6.3.3.3). Catalysed by dethiobiotin synthetase: bioD (VC76_01630).
(5) Dethiobiotin => Biotin. Dethiobiotin + Sulfur donor + 2 S-Adenosyl-L-methionine + 2 e- + 2 H+ <=> Biotin + 2 L-Methionine + 2 5'-Deoxyadenosine (R01078, EC 2.8.1.6). Catalysed by biotin synthase: bioB (VC76_08360).

## Reaction sequence 6
(1) GTP => (8S)-3',8-Cyclo-7,8-dihydroguanosine 5'-triphosphate. GTP + S-Adenosyl-L-methionine + Reduced acceptor <=> (8S)-3',8-Cyclo-7,8-dihydroguanosine 5'-triphosphate + 5'-Deoxyadenosine + L-Methionine + Acceptor (R09394, EC 4.1.99.22). Catalysed by GTP 3',8-cyclase: moaA_2 (VC76_07925).
(2) (8S)-3',8-Cyclo-7,8-dihydroguanosine 5'-triphosphate => Precursor Z. (8S)-3',8-Cyclo-7,8-dihydroguanosine 5'-triphosphate + H2O <=> Precursor Z + Diphosphate (R11372, EC 4.6.1.17). Catalysed by cyclic pyranopterin monophosphate synthase: moaC (VC76_01295).
(3) Precursor Z => Molybdopterin. Precursor Z + 2 Thiocarboxy-[sulfur-carrier protein] <=> Molybdopterin + 2 Sulfur-carrier protein (R09395, EC 2.8.1.12). Catalysed by molybdopterin synthase catalytic subunit: moaE (VC76_07505).
(4) Molybdopterin => Adenylated molybdopterin. ATP + Molybdopterin <=> Diphosphate + Adenylated molybdopterin (R09726, EC 2.7.7.75). Catalysed by molybdopterin adenylyltransferase: mog (VC76_03560).
(5) Adenylated molybdopterin => Molybdoenzyme molybdenum cofactor. Adenylated molybdopterin + Molybdate <=> Molybdoenzyme molybdenum cofactor + AMP + H2O (R09735, EC 2.10.1.1). Catalysed by molybdopterin molybdotransferase: moeA_1 (VC76_04475), moeA_2 (VC76_07510).

## Reaction sequence 7
(1) Chorismate => 3-[(1-Carboxyvinyl)oxy]benzoate. Chorismate <=> 3-[(1-Carboxyvinyl)oxy]benzoate + H2O (R10666, EC 4.2.1.151). Catalysed by chorismate dehydratase: VC76_06450.
(2) 3-[(1-Carboxyvinyl)oxy]benzoate => 6-Amino-6-deoxyfutalosine. S-Adenosyl-L-methionine + 3-[(1-Carboxyvinyl)oxy]benzoate + H2O <=> 6-Amino-6-deoxyfutalosine + L-Methionine + HCO3- (R10667, EC 2.5.1.120). Catalysed by aminodeoxyfutalosine synthase: mqnE_2 (VC76_06860).
(3) 6-Amino-6-deoxyfutalosine => Dehypoxanthine futalosine. 6-Amino-6-deoxyfutalosine + H2O <=> Dehypoxanthine futalosine + Adenine (R10668, EC 3.2.2.30). Catalysed by adenosylhomocysteine/aminodeoxyfutalosine nucleosidase: pfs (VC76_08155).
(4) Dehypoxanthine futalosine => Cyclic dehypoxanthine futalosine. Dehypoxanthine futalosine + S-Adenosyl-L-methionine <=> Cyclic dehypoxanthine futalosine + 5'-Deoxyadenosine + L-Methionine (R08588, EC 1.21.98.1). Catalysed by cyclic dehypoxanthinyl futalosine synthase: mqnE_1 (VC76_02415).
(5) Cyclic dehypoxanthine futalosine => 1,4-Dihydroxy-6-naphthoate. Cyclic dehypoxanthine futalosine <=> 1,4-Dihydroxy-6-naphthoate + Glycerone (R08589, EC 4.1.99.29). Catalysed by 5,8-dihydroxy-2-naphthoate synthase: mqnD (VC76_08320).

## Reaction sequence 8
(1) IMP => N6-(1,2-Dicarboxyethyl)-AMP. GTP + IMP + L-Aspartate <=> GDP + Orthophosphate + N6-(1,2-Dicarboxyethyl)-AMP (R01135, EC 6.3.4.4). Catalysed by adenylosuccinate synthase: purA (VC76_07405).
(2) N6-(1,2-Dicarboxyethyl)-AMP => AMP. N6-(1,2-Dicarboxyethyl)-AMP <=> Fumarate + AMP (R01083, EC 4.3.2.2). Catalysed by adenylosuccinate lyase: purB (VC76_00115).
(3) AMP => ADP. ATP + AMP <=> 2 ADP (R00127, EC 2.7.4.3). Catalysed by adenylate kinase: adk (VC76_03210).
(4) ADP => ATP. ATP + NDP <=> ADP + Nucleoside triphosphate (R00331, EC 2.7.4.6). Catalysed by nucleoside-diphosphate kinase: ndk.

## Reaction sequence 9 (genes listed for only part of it)
(1) GTP => 2,5-Diamino-6-(5-phospho-D-ribosylamino)pyrimidin-4(3H)-one. GTP + 4 H2O <=> Formate + 2,5-Diamino-6-(5-phospho-D-ribosylamino)pyrimidin-4(3H)-one + 2 Orthophosphate (R00425, EC 3.5.4.25). Catalysed by GTP cyclohydrolase II: ribA (VC76_04815); 3,4-dihydroxy 2-butanone 4-phosphate synthase / GTP cyclohydrolase II: ribBA (VC76_06420).
(2) 2,5-Diamino-6-(5-phospho-D-ribosylamino)pyrimidin-4(3H)-one => 5-Amino-6-(5'-phosphoribosylamino)uracil. 2,5-Diamino-6-(5-phospho-D-ribosylamino)pyrimidin-4(3H)-one + H2O <=> 5-Amino-6-(5'-phosphoribosylamino)uracil + Ammonia (R03459, EC 3.5.4.26). Catalysed by diaminohydroxyphosphoribosylaminopyrimidine deaminase / 5-amino-6-(5-phosphoribosylamino)uracil reductase: ribD (VC76_00700).
(3) 5-Amino-6-(5'-phosphoribosylamino)uracil => 5-Amino-6-(5'-phospho-D-ribitylamino)uracil. 5-Amino-6-(5'-phospho-D-ribitylamino)uracil + NADP+ <=> 5-Amino-6-(5'-phosphoribosylamino)uracil + NADPH + H+ (R03458, EC 1.1.1.193). Catalysed by diaminohydroxyphosphoribosylaminopyrimidine deaminase / 5-amino-6-(5-phosphoribosylamino)uracil reductase: ribD.
(4) 5-Amino-6-(5'-phospho-D-ribitylamino)uracil => 5-Amino-6-(1-D-ribitylamino)uracil. Reaction R07280. No gene is listed for this step.
(5) New starting compound: D-Ribulose 5-phosphate => L-3,4-Dihydroxybutan-2-one 4-phosphate. D-Ribulose 5-phosphate <=> L-3,4-Dihydroxybutan-2-one 4-phosphate + Formate (R07281, EC 4.1.99.12). Catalysed by 3,4-dihydroxy 2-butanone 4-phosphate synthase / GTP cyclohydrolase II: ribBA.
(6) 5-Amino-6-(1-D-ribitylamino)uracil + L-3,4-Dihydroxybutan-2-one 4-phosphate => 6,7-Dimethyl-8-(D-ribityl)lumazine. 5-Amino-6-(1-D-ribitylamino)uracil + L-3,4-Dihydroxybutan-2-one 4-phosphate <=> 6,7-Dimethyl-8-(D-ribityl)lumazine + 2 H2O + Orthophosphate (R04457, EC 2.5.1.78). Catalysed by 6,7-dimethyl-8-ribityllumazine synthase: ribH (VC76_02010).
(7) 6,7-Dimethyl-8-(D-ribityl)lumazine => Riboflavin. 2 6,7-Dimethyl-8-(D-ribityl)lumazine <=> Riboflavin + 5-Amino-6-(1-D-ribitylamino)uracil (R00066, EC 2.5.1.9). Catalysed by riboflavin synthase: ribE (VC76_06005).
(8) Riboflavin => FMN. ATP + Riboflavin <=> ADP + FMN (R00549, EC 2.7.1.26). Catalysed by riboflavin kinase / FMN adenylyltransferase: ribF (VC76_06335).
(9) FMN => FAD. ATP + FMN <=> Diphosphate + FAD (R00161, EC 2.7.7.2). Catalysed by riboflavin kinase / FMN adenylyltransferase: ribF.

## Reaction sequence 10 (genes listed for only part of it)
(1) Sulfur-carrier protein => Adenylyl-[sulfur-carrier protein]. Sulfur-carrier protein + ATP <=> Adenylyl-[sulfur-carrier protein] + Diphosphate (R07459, EC 2.7.7.73). Catalysed by sulfur carrier protein ThiS adenylyltransferase: moeZ (VC76_05090).
(2) Adenylyl-[sulfur-carrier protein] => Thiocarboxy-[sulfur-carrier protein]. Reaction R07461. No gene is listed for this step.
(3) New starting compound: L-Tyrosine => Iminoglycine. L-Tyrosine + S-Adenosyl-L-methionine + Reduced acceptor <=> Iminoglycine + 4-Cresol + 5'-Deoxyadenosine + L-Methionine + Acceptor (R10246, EC 4.1.99.19). Catalysed by 2-iminoacetate synthase: thiH (VC76_05080).
(4) 1-Deoxy-D-xylulose 5-phosphate + Iminoglycine + Thiocarboxy-[sulfur-carrier protein] => 2-[(2R,5Z)-2-Carboxy-4-methylthiazol-5(2H)-ylidene]ethyl phosphate. 1-Deoxy-D-xylulose 5-phosphate + Iminoglycine + Thiocarboxy-[sulfur-carrier protein] <=> 2-[(2R,5Z)-2-Carboxy-4-methylthiazol-5(2H)-ylidene]ethyl phosphate + Sulfur-carrier protein + 2 H2O (R10247, EC 2.8.1.10). Catalysed by thiazole synthase: thiG (VC76_05085).
(5) 2-[(2R,5Z)-2-Carboxy-4-methylthiazol-5(2H)-ylidene]ethyl phosphate => 2-(2-Carboxy-4-methylthiazol-5-yl)ethyl phosphate. Reaction R09977. No gene is listed for this step.
(6) New starting compound: Aminoimidazole ribotide => 4-Amino-2-methyl-5-(phosphooxymethyl)pyrimidine. Aminoimidazole ribotide + S-Adenosyl-L-methionine <=> 4-Amino-2-methyl-5-(phosphooxymethyl)pyrimidine + 5'-Deoxyadenosine + L-Methionine + Formate + CO (R03472, EC 4.1.99.17). Catalysed by phosphomethylpyrimidine synthase: thiC (VC76_02370).
(7) 4-Amino-2-methyl-5-(phosphooxymethyl)pyrimidine => 4-Amino-5-hydroxymethyl-2-methylpyrimidine diphosphate. ATP + 4-Amino-2-methyl-5-(phosphooxymethyl)pyrimidine <=> ADP + 4-Amino-5-hydroxymethyl-2-methylpyrimidine diphosphate (R04509, EC 2.7.4.7). Catalysed by hydroxymethylpyrimidine/phosphomethylpyrimidine kinase: thiD (VC76_05305).
(8) 4-Amino-5-hydroxymethyl-2-methylpyrimidine diphosphate + 2-(2-Carboxy-4-methylthiazol-5-yl)ethyl phosphate => Thiamin monophosphate. 4-Amino-5-hydroxymethyl-2-methylpyrimidine diphosphate + 2-(2-Carboxy-4-methylthiazol-5-yl)ethyl phosphate <=> Thiamin monophosphate + Diphosphate + CO2 (R10712, EC 2.5.1.3). Catalysed by thiamine-phosphate pyrophosphorylase: tenI (VC76_05075), thiE (VC76_05300).
(9) Thiamin monophosphate => Thiamin diphosphate. ATP + Thiamin monophosphate <=> ADP + Thiamin diphosphate (R00617, EC 2.7.4.16). Catalysed by thiamine-monophosphate kinase: thiL (VC76_07200).

## Reaction sequence 11
(1) L-Glutamine => Carbamoyl phosphate. 2 ATP + L-Glutamine + HCO3- + H2O <=> 2 ADP + Orthophosphate + L-Glutamate + Carbamoyl phosphate (R00575, EC 6.3.5.5). Catalysed by carbamoyl-phosphate synthase large subunit: carB (VC76_01450); carbamoyl-phosphate synthase small subunit: carA (VC76_07385).
(2) Carbamoyl phosphate => N-Carbamoyl-L-aspartate. Carbamoyl phosphate + L-Aspartate <=> Orthophosphate + N-Carbamoyl-L-aspartate (R01397, EC 2.1.3.2). Catalysed by aspartate carbamoyltransferase catalytic subunit: pyrB (VC76_05400).
(3) N-Carbamoyl-L-aspartate => (S)-Dihydroorotate. (S)-Dihydroorotate + H2O <=> N-Carbamoyl-L-aspartate (R01993, EC 3.5.2.3). Catalysed by dihydroorotase: pyrC_1 (VC76_01330), pyrC_2 (VC76_05875).
(4) (S)-Dihydroorotate => Orotate. (S)-Dihydroorotate + Quinone <=> Orotate + Hydroquinone (R01868, EC 1.3.5.2). Catalysed by dihydroorotate dehydrogenase: pyrD (VC76_03905).
(5) Orotate + 5-Phospho-alpha-D-ribose 1-diphosphate => Orotidine 5'-phosphate. Orotidine 5'-phosphate + Diphosphate <=> Orotate + 5-Phospho-alpha-D-ribose 1-diphosphate (R01870, EC 2.4.2.10). Catalysed by orotate phosphoribosyltransferase: pyrE (VC76_01220).
(6) Orotidine 5'-phosphate => UMP. Orotidine 5'-phosphate <=> UMP + CO2 (R00965, EC 4.1.1.23). Catalysed by orotidine-5'-phosphate decarboxylase: pyrF (VC76_02000).

## Reaction sequence 12 (genes listed for only part of it)
(1) L-Valine <=> 3-Methyl-2-oxobutanoic acid. L-Valine + 2-Oxoglutarate <=> 3-Methyl-2-oxobutanoic acid + L-Glutamate (R01214, EC 2.6.1.42). Catalysed by branched-chain amino acid aminotransferase: ilvE (VC76_01365).
(2) 3-Methyl-2-oxobutanoic acid => 2-Dehydropantoate. 5,10-Methylenetetrahydrofolate + 3-Methyl-2-oxobutanoic acid + H2O <=> Tetrahydrofolate + 2-Dehydropantoate (R01226, EC 2.1.2.11). Catalysed by 3-methyl-2-oxobutanoate hydroxymethyltransferase: panB (VC76_01565).
(3) 2-Dehydropantoate => (R)-Pantoate. Reaction R02472. No gene is listed for this step.
(4) New starting compound: L-Aspartate => beta-Alanine. L-Aspartate <=> beta-Alanine + CO2 (R00489, EC 4.1.1.11). Catalysed by aspartate 1-decarboxylase: panD (VC76_01555).
(5) (R)-Pantoate + beta-Alanine => Pantothenate. ATP + (R)-Pantoate + beta-Alanine <=> AMP + Diphosphate + Pantothenate (R02473, EC 6.3.2.1). Catalysed by pantoate--beta-alanine ligase: panC (VC76_01560).

## Reaction sequence 13 (genes listed for only part of it)
(1) D-Erythrose 4-phosphate <=> 4-Phospho-D-erythronate. Reaction R01825. No gene is listed for this step.
(2) 4-Phospho-D-erythronate <=> 2-Oxo-3-hydroxy-4-phosphobutanoate. Reaction R04210. No gene is listed for this step.
(3) 2-Oxo-3-hydroxy-4-phosphobutanoate <=> O-Phospho-4-hydroxy-L-threonine. O-Phospho-4-hydroxy-L-threonine + 2-Oxoglutarate <=> 2-Oxo-3-hydroxy-4-phosphobutanoate + L-Glutamate (R05085, EC 2.6.1.52). Catalysed by phosphoserine aminotransferase: serC (VC76_01735).
(4) O-Phospho-4-hydroxy-L-threonine => 2-Amino-3-oxo-4-phosphonooxybutyrate. O-Phospho-4-hydroxy-L-threonine + NAD+ <=> 2-Amino-3-oxo-4-phosphonooxybutyrate + NADH + H+ (R05681, EC 1.1.1.262). Catalysed by 4-hydroxythreonine-4-phosphate dehydrogenase: pdxA (VC76_06170).
(5) 2-Amino-3-oxo-4-phosphonooxybutyrate => 3-Amino-2-oxopropyl phosphate. 2-Amino-3-oxo-4-phosphonooxybutyrate <=> 3-Amino-2-oxopropyl phosphate + CO2 (R07406, EC 1.1.1.262). Catalysed by 4-hydroxythreonine-4-phosphate dehydrogenase: pdxA.
(6) 3-Amino-2-oxopropyl phosphate => Pyridoxine phosphate. 3-Amino-2-oxopropyl phosphate + 1-Deoxy-D-xylulose 5-phosphate <=> Pyridoxine phosphate + Orthophosphate + 2 H2O (R05838, EC 2.6.99.2). Catalysed by pyridoxine 5-phosphate synthase: pdxJ (VC76_06165).
(7) Pyridoxine phosphate => Pyridoxal phosphate. Reaction R00278. No gene is listed for this step.

## Reaction sequence 14 (genes listed for only part of it)
(1) Tetrahydrofolate => 5,10-Methylenetetrahydrofolate. 5,10-Methylenetetrahydrofolate + Glycine + H2O <=> Tetrahydrofolate + L-Serine (R00945, EC 2.1.2.1). Catalysed by glycine hydroxymethyltransferase: glyA (VC76_02105).
(2) 5,10-Methylenetetrahydrofolate <=> 5,10-Methenyltetrahydrofolate. 5,10-Methylenetetrahydrofolate + NADP+ <=> 5,10-Methenyltetrahydrofolate + NADPH (R01220, EC 1.5.1.5). Catalysed by methylenetetrahydrofolate dehydrogenase (NADP+) / methenyltetrahydrofolate cyclohydrolase: folD (VC76_04145).
(3) 5,10-Methenyltetrahydrofolate <=> 10-Formyltetrahydrofolate. 5,10-Methenyltetrahydrofolate + H2O <=> 10-Formyltetrahydrofolate + H+ (R01655, EC 3.5.4.9). Catalysed by methylenetetrahydrofolate dehydrogenase (NADP+) / methenyltetrahydrofolate cyclohydrolase: folD.
(4) 10-Formyltetrahydrofolate => Tetrahydrofolate. Reaction R00943. No gene is listed for this step.

## Further reactions
- Demethylmenaquinol => Menaquinol. Demethylmenaquinol + S-Adenosyl-L-methionine <=> Menaquinol + S-Adenosyl-L-homocysteine (R09736, EC 2.1.1.163). Catalysed by demethylmenaquinone methyltransferase / 2-methoxy-6-polyprenyl-1,4-benzoquinol methylase: ubiE (VC76_01710).
- 4-Hydroxybenzoate + all-trans-Polyprenyl diphosphate => 4-Hydroxy-3-polyprenylbenzoate. all-trans-Polyprenyl diphosphate + 4-Hydroxybenzoate <=> 4-Hydroxy-3-polyprenylbenzoate + Diphosphate (R05000, EC 2.5.1.39). Catalysed by 4-hydroxybenzoate polyprenyltransferase: ubiA (VC76_07910).
- 4-Hydroxy-3-polyprenylbenzoate => 2-Polyprenylphenol. 2-Polyprenylphenol + CO2 <=> 4-Hydroxy-3-polyprenylbenzoate (R04985, EC 4.1.1.98). Catalysed by 4-hydroxy-3-polyprenylbenzoate decarboxylase: ubiD (VC76_02845); flavin prenyltransferase: pad1 (VC76_03715).
- 2-Methoxy-6-all-trans-polyprenyl-1,4-benzoquinol => 5-Methoxy-2-methyl-3-(all-trans-polyprenyl)benzene-1,4-diol. S-Adenosyl-L-methionine + 2-Methoxy-6-all-trans-polyprenyl-1,4-benzoquinol <=> S-Adenosyl-L-homocysteine + 5-Methoxy-2-methyl-3-(all-trans-polyprenyl)benzene-1,4-diol (R09737, EC 2.1.1.201). Catalysed by demethylmenaquinone methyltransferase / 2-methoxy-6-polyprenyl-1,4-benzoquinol methylase: ubiE.
- Coproporphyrin III => Fe-coproporphyrin III. Fe-coproporphyrin III + 2 H+ <=> Coproporphyrin III + Fe2+ (R11329, EC 4.99.1.9). Catalysed by protoporphyrin/coproporphyrin ferrochelatase: hemH.
- Nicotinate D-ribonucleotide => Deamino-NAD+. ATP + Nicotinate D-ribonucleotide <=> Diphosphate + Deamino-NAD+ (R03005, EC 2.7.7.18). Catalysed by nicotinate-nucleotide adenylyltransferase: nadD (VC76_07025).
- Deamino-NAD+ => NAD+. ATP + Deamino-NAD+ + Ammonia <=> AMP + Diphosphate + NAD+ (R00189, EC 6.3.1.5). Catalysed by NAD+ synthase: nadE (VC76_03935).
- 7,8-Dihydroneopterin => 6-(Hydroxymethyl)-7,8-dihydropterin. 7,8-Dihydroneopterin <=> Glycolaldehyde + 6-(Hydroxymethyl)-7,8-dihydropterin (R03504, EC 4.1.2.25). Catalysed by 7,8-dihydroneopterin aldolase/epimerase/oxygenase: VC76_01880.
- 6-(Hydroxymethyl)-7,8-dihydropterin => Dihydropteroate. 6-(Hydroxymethyl)-7,8-dihydropterin + 4-Aminobenzoate <=> Dihydropteroate + H2O (R03066, EC 2.5.1.15). Catalysed by dihydropteroate synthase: folP (VC76_06355).
- 6-Hydroxymethyl-7,8-dihydropterin diphosphate => Dihydropteroate. 6-Hydroxymethyl-7,8-dihydropterin diphosphate + 4-Aminobenzoate <=> Diphosphate + Dihydropteroate (R03067, EC 2.5.1.15). Catalysed by dihydropteroate synthase: folP.
- Dihydropteroate => Dihydrofolate. ATP + Dihydropteroate + L-Glutamate <=> ADP + Orthophosphate + Dihydrofolate (R02237, EC 6.3.2.12, 6.3.2.17). Catalysed by dihydrofolate synthase / folylpolyglutamate synthase: folC (VC76_05335).
- D-Glucose 1-phosphate => UDP-glucose. UTP + D-Glucose 1-phosphate <=> Diphosphate + UDP-glucose (R00289, EC 2.7.7.9). Catalysed by UTP--glucose-1-phosphate uridylyltransferase: gtaB (VC76_07580).
- 6-Amino-6-deoxyfutalosine => Futalosine. 6-Amino-6-deoxyfutalosine + H2O <=> Futalosine + Ammonia (R10695, EC 3.5.4.40). Catalysed by aminodeoxyfutalosine deaminase: VC76_00335.
- 8-Amino-7-(carboxyamino)nonanoate => Dethiobiotin. 8-Amino-7-(carboxyamino)nonanoate + ATP <=> Dethiobiotin + ADP + Orthophosphate (R12934, EC 6.3.3.3). Catalysed by dethiobiotin synthetase: bioD.
- Chorismate => 4-Amino-4-deoxychorismate. Chorismate + L-Glutamine <=> 4-Amino-4-deoxychorismate + L-Glutamate (R01716, EC 2.6.1.85). Catalysed by para-aminobenzoate synthetase component II: trpG (VC76_04460); para-aminobenzoate synthetase / 4-amino-4-deoxychorismate lyase: pabB (VC76_04455).
- 4-Amino-4-deoxychorismate => 4-Aminobenzoate. 4-Amino-4-deoxychorismate <=> 4-Aminobenzoate + Pyruvate (R05553, EC 4.1.3.38). Catalysed by para-aminobenzoate synthetase / 4-amino-4-deoxychorismate lyase: pabB.
- GTP => 7,8-Dihydroneopterin 3'-triphosphate. GTP + H2O <=> 7,8-Dihydroneopterin 3'-triphosphate + Formate (R00424, EC 3.5.4.16). Catalysed by GTP cyclohydrolase IA: folE (VC76_07740); GTP cyclohydrolase I: VC76_03460.
- 7,8-Dihydroneopterin 3'-triphosphate => 6-Pyruvoyltetrahydropterin. 7,8-Dihydroneopterin 3'-triphosphate <=> 6-Pyruvoyltetrahydropterin + Triphosphate (R04286, EC 4.2.3.12). Catalysed by 6-pyruvoyltetrahydropterin/6-carboxytetrahydropterin synthase: VC76_07935.
- 4-Methyl-5-(2-phosphooxyethyl)thiazole + 4-Amino-5-hydroxymethyl-2-methylpyrimidine diphosphate => Thiamin monophosphate. 4-Amino-5-hydroxymethyl-2-methylpyrimidine diphosphate + 4-Methyl-5-(2-phosphooxyethyl)thiazole <=> Diphosphate + Thiamin monophosphate (R03223, EC 2.5.1.3). Catalysed by thiamine-phosphate pyrophosphorylase: tenI, thiE.
- NAD+ => NADP+. ATP + NAD+ <=> ADP + NADP+ (R00104, EC 2.7.1.23). Catalysed by NAD+ kinase: ppnK (VC76_03220).
- Tetrahydrofolate <=> THF-L-glutamate. ATP + Tetrahydrofolate + L-Glutamate <=> ADP + Orthophosphate + THF-L-glutamate (R00942, EC 6.3.2.17). Catalysed by dihydrofolate synthase / folylpolyglutamate synthase: folC.
- Thiamine => 5-(2-Hydroxyethyl)-4-methylthiazole + 4-Amino-5-hydroxymethyl-2-methylpyrimidine. Thiamine + H2O <=> 4-Amino-5-hydroxymethyl-2-methylpyrimidine + 5-(2-Hydroxyethyl)-4-methylthiazole + H+ (R02133, EC 3.5.99.2). Catalysed by thiaminase (transcriptional activator TenA): tenA (VC76_02295).
- 4-Amino-5-hydroxymethyl-2-methylpyrimidine => 4-Amino-2-methyl-5-(phosphooxymethyl)pyrimidine. ATP + 4-Amino-5-hydroxymethyl-2-methylpyrimidine <=> ADP + 4-Amino-2-methyl-5-(phosphooxymethyl)pyrimidine (R03471, EC 2.7.1.49). Catalysed by hydroxymethylpyrimidine/phosphomethylpyrimidine kinase: thiD.
- L-Methionine => S-Adenosyl-L-methionine. Orthophosphate + Diphosphate + S-Adenosyl-L-methionine <=> ATP + L-Methionine + H2O (R00177, EC 2.5.1.6). Catalysed by S-adenosylmethionine synthetase: metK (VC76_05390).
- Nicotinate => Nicotinate D-ribonucleotide. Nicotinate D-ribonucleotide + Diphosphate + ADP + Orthophosphate <=> Nicotinate + 5-Phospho-alpha-D-ribose 1-diphosphate + ATP + H2O + H+ (R01724, EC 6.3.4.21). Catalysed by nicotinate phosphoribosyltransferase: pncB2 (VC76_01205).
- L-Cysteine => [Enzyme]-S-sulfanylcysteine. [Enzyme]-cysteine + L-Cysteine <=> [Enzyme]-S-sulfanylcysteine + L-Alanine (R07460, EC 2.8.1.7). Catalysed by cysteine desulfurase: nifS (VC76_01255).
- THF-polyglutamate <=> THF-polyglutamate. ATP + THF-polyglutamate(n) + L-Glutamate <=> ADP + Orthophosphate + THF-polyglutamate(n+1) (R04241, EC 6.3.2.17). Catalysed by dihydrofolate synthase / folylpolyglutamate synthase: folC.

## Other genes on the map
- folK (VC76_00325): 2-amino-4-hydroxy-6-hydroxymethyldihydropteridine pyrophosphokinase [K00950; EC 2.7.6.3]

Name of this pathway: Biosynthesis of cofactors - Campylobacter coli FB1
KEGG pathway ccof01240
Class: Pathway map

## Modules complete in this genome
- Adenine ribonucleotide biosynthesis, IMP => ADP,ATP (M00049)
- Pyrimidine ribonucleotide biosynthesis, UMP => UDP/UTP,CDP/CTP (M00052)
- Coenzyme A biosynthesis, pantothenate => CoA (M00120)
- Heme biosynthesis, plants and bacteria, glutamate => heme (M00121)
- Biotin biosynthesis, pimeloyl-ACP/CoA => biotin (M00123)
- Pimeloyl-ACP biosynthesis, BioC-BioH pathway, malonyl-ACP => pimeloyl-ACP (M00572)
- Molybdenum cofactor biosynthesis, GTP => molybdenum cofactor (M00880)
- Menaquinone biosynthesis, modified futalosine pathway (M00931)
